Pathway: Ribosome - Shewanella baltica BA175
KEGG pathway sbb03010
Organism: Shewanella baltica BA175 (Prokaryotes > Bacteria > other Gammaproteobacteria > Shewanella)
The steps and any description are KEGG's general ones. This genome's genes are matched to them by orthology.
Class: Genetic Information Processing > Translation

Genes
- Sbal175_R0001: 16S ribosomal RNA [K01977]
- Sbal175_R0005: 16S ribosomal RNA [K01977]
- Sbal175_R0014: 16S ribosomal RNA [K01977]
- Sbal175_R0022: 16S ribosomal RNA [K01977]
- Sbal175_R0026: 16S ribosomal RNA [K01977]
- Sbal175_R0069: 16S ribosomal RNA [K01977]
- Sbal175_R0119: 16S ribosomal RNA [K01977]
- Sbal175_R0134: 16S ribosomal RNA [K01977]
- Sbal175_R0138: 16S ribosomal RNA [K01977]
- Sbal175_R0141: 16S ribosomal RNA [K01977]
- Sbal175_R0002: 23S ribosomal RNA [K01980]
- Sbal175_R0008: 23S ribosomal RNA [K01980]
- Sbal175_R0015: 23S ribosomal RNA [K01980]
- Sbal175_R0023: 23S ribosomal RNA [K01980]
- Sbal175_R0027: 23S ribosomal RNA [K01980]
- Sbal175_R0072: 23S ribosomal RNA [K01980]
- Sbal175_R0118: 23S ribosomal RNA [K01980]
- Sbal175_R0131: 23S ribosomal RNA [K01980]
- Sbal175_R0137: 23S ribosomal RNA [K01980]
- Sbal175_R0140: 23S ribosomal RNA [K01980]
- Sbal175_R0003: 5S ribosomal RNA [K01985]
- Sbal175_R0009: 5S ribosomal RNA [K01985]
- Sbal175_R0016: 5S ribosomal RNA [K01985]
- Sbal175_R0024: 5S ribosomal RNA [K01985]
- Sbal175_R0028: 5S ribosomal RNA [K01985]
- Sbal175_R0073: 5S ribosomal RNA [K01985]
- Sbal175_R0117: 5S ribosomal RNA [K01985]
- Sbal175_R0128: 5S ribosomal RNA [K01985]
- Sbal175_R0130: 5S ribosomal RNA [K01985]
- Sbal175_R0136: 5S ribosomal RNA [K01985]
- Sbal175_R0139: 5S ribosomal RNA [K01985]
- Sbal175_2128: ribosomal protein S1 [K02945]
- Sbal175_2883: ribosomal protein S2 [K02967]
- Sbal175_0245: ribosomal protein S3 [K02982]
- Sbal175_0263: ribosomal protein S4 [K02986]
- Sbal175_0256: ribosomal protein S5 [K02988]
- Sbal175_0796: 30S ribosomal protein S6 [K02990]
- Sbal175_0235: ribosomal protein S7 [K02992]
- Sbal175_0253: ribosomal protein S8 [K02994]
- Sbal175_0788: ribosomal protein S9 [K02996]
- Sbal175_0238: 30S ribosomal protein S10 [K02946]
- Sbal175_0262: 30S ribosomal protein S11 [K02948]
- Sbal175_0234: ribosomal protein S12 [K02950]
- Sbal175_0261: 30S ribosomal protein S13 [K02952]
- Sbal175_0252: 30S ribosomal protein S14 [K02954]
- Sbal175_1130: ribosomal protein S15 [K02956]
- Sbal175_3073: 30S ribosomal protein S16 [K02959]
- Sbal175_0248: 30S ribosomal protein S17 [K02961]
- Sbal175_0798: 30S ribosomal protein S18 [K02963]
- Sbal175_0243: ribosomal protein S19 [K02965]
- Sbal175_3215: 30S ribosomal protein S20 [K02968]
- Sbal175_3136: 30S ribosomal protein S21 [K02970]
- Sbal175_0229: ribosomal protein L1 [K02863]
- Sbal175_0242: ribosomal protein L2 [K02886]
- Sbal175_0239: 50S ribosomal protein L3 [K02906]
- Sbal175_0240: ribosomal protein L4/L1e [K02926]
- Sbal175_0251: ribosomal protein L5 [K02931]
- Sbal175_0254: ribosomal protein L6 [K02933]
- Sbal175_0799: ribosomal protein L9 [K02939]
- Sbal175_0230: 50S ribosomal protein L10 [K02864]
- Sbal175_0228: ribosomal protein L11 [K02867]
- Sbal175_0231: 50S ribosomal protein L7/L12 [K02935]
- Sbal175_0787: ribosomal protein L13 [K02871]
- Sbal175_0249: ribosomal protein L14 [K02874]
- Sbal175_0258: ribosomal protein L15 [K02876]
- Sbal175_0246: 50S ribosomal protein L16 [K02878]
- Sbal175_0265: 50S ribosomal protein L17 [K02879]
- Sbal175_0255: ribosomal protein L18 [K02881]
- Sbal175_3070: 50S ribosomal protein L19 [K02884]
- Sbal175_2197: 50S ribosomal protein L20 [K02887]
- Sbal175_3298: 50S ribosomal protein L21 [K02888]
- Sbal175_0244: ribosomal protein L22 [K02890]
- Sbal175_0241: Ribosomal protein L25/L23 [K02892]
- Sbal175_0250: ribosomal protein L24 [K02895]
- Sbal175_2452: 50S ribosomal protein L25 [K02897]
- Sbal175_3297: 50S ribosomal protein L27 [K02899]
- Sbal175_3862: 50S ribosomal protein L28 [K02902]
- Sbal175_0247: ribosomal protein L29 [K02904]
- Sbal175_0257: ribosomal protein L30 [K02907]
- Sbal175_0564: 50S ribosomal protein L31 [K02909]
- Sbal175_2625: 50S ribosomal protein L32 [K02911]
- Sbal175_3861: 50S ribosomal protein L33 [K02913]
- Sbal175_4312: 50S ribosomal protein L34 [K02914]
- Sbal175_2196: 50S ribosomal protein L35 [K02916]
- Sbal175_0260: 50S ribosomal protein L36 [K02919]
